KBase model GCF_000015025.1: Valine, leucine and isoleucine biosynthesis
Organism: Acidothermus cellulolyticus 11B
8 reactions and 7 genes.
The model file names no subsystems; reactions are grouped by the subsystem or pathway that their identifiers have in BiGG, VMH, KEGG or MetaCyc, so a group may be only a fragment of its pathway.

1. acetyl-CoA:3-methyl-2-oxobutanoate C-acetyltransferase (thioester-hydrolysing, carboxymethyl-forming), EC 2.3.3.13, 4.1.3.12
   H2O + Acetyl-CoA + 3-Methyl-2-oxobutanoate → CoA + H+ + 2-Isopropylmalate  (cytosol)
   Genes: ACEL_RS04090

2. 2-Isopropylmalate hydro-lyase, EC 4.2.1.33
   2-Isopropylmalate ⇌ H2O + 2-Isopropylmaleate  (cytosol)
   Genes: ACEL_RS08180 or ACEL_RS08185 or (ACEL_RS08185 and ACEL_RS08180)

3. 3-Isopropylmalate hydro-lyase, EC 4.2.1.33
   3-Isopropylmalate ⇌ H2O + 2-Isopropylmaleate  (cytosol)
   Genes: ACEL_RS08180 or ACEL_RS08185 or (ACEL_RS08185 and ACEL_RS08180)

4. (S)-2-Aceto-2-hydroxybutanoate:NADP+ oxidoreductase (isomerizing), EC 1.1.1.86, 5.4.99.3
   2-Aceto-2-hydroxybutanoate ⇌ (R)-3-Hydroxy-3-methyl-2-oxopentanoate  (cytosol)
   Genes: ACEL_RS03640

5. (R)-2,3-Dihydroxy-3-methylpentanoate:NADP+ oxidoreductase (isomerizing), EC 1.1.1.86
   NADP + 2,3-Dihydroxy-3-methylvalerate ⇌ NADPH + H+ + (R)-3-Hydroxy-3-methyl-2-oxopentanoate  (cytosol)
   Genes: ACEL_RS03640

6. 3-Isopropylmalate:NAD+ oxidoreductase, EC 1.1.1.85
   NAD + 3-Isopropylmalate ⇌ NADH + H+ + 2-isopropyl-3-oxosuccinate  (cytosol)
   Genes: ACEL_RS03650

7. (R)-2,3-Dihydroxy-3-methylpentanoate hydro-lyase, EC 4.2.1.9
   2,3-Dihydroxy-3-methylvalerate → H2O + 3MOP  (cytosol)
   Genes: ACEL_RS02245 and ACEL_RS03625

8. (R)-2,3-Dihydroxy-3-methylbutanoate:NADP+ oxidoreductase (isomerizing), EC 1.1.1.86
   NADP + 2,3-Dihydroxy-isovalerate ⇌ NADPH + H+ + 2-Oxo-3-hydroxyisovalerate  (cytosol)
   Genes: ACEL_RS03640

Genes: ACEL_RS04090, ACEL_RS03640, ACEL_RS08180, ACEL_RS08185, ACEL_RS03650, ACEL_RS02245, ACEL_RS03625